AGORA2 Campylobacter jejuni subsp jejuni NCTC 11168 BN148: Propanoate metabolism
Organism: Campylobacter jejuni subsp jejuni NCTC 11168 BN148
8 reactions and 13 genes.

reaction | equation | compartment | EC | gene rule | PMID
2-Hydroxybutyrate:NAD+ Oxidoreductase | 2-Hydroxybutyrate + NAD+ <=> 2-Oxobutanoate + H+ + NADH | cytosol | 1.1.1.27 | WP_002864828.1 or BN148_RS05805 | -
ATP:branched-chain-fatty-acid 1-phosphotransferase | ATP + H+ + Isobutyrate, 2-Methylpropanoate <=> 2-Methylpropanoyl phosphate + ADP | cytosol | - | WP_010891865.1 | -
3-Oxopropanoate:NADP+ oxidoreductase (decarboxylating, CoA-acetylating) | CoA + 3-oxopropanoate + NADP+ <=> H+ + Malonyl-CoA + NADPH | cytosol | - | BN148_RS05095 or WP_002852931.1 | -
Malonyl CoA pyruvate carboxytransferase | Malonyl-CoA + Pyruvate <=> Acetyl-CoA + Oxaloacetate | cytosol | - | BN148_RS05465 or WP_002852714.1 | -
S 2 Methyl 3 oxopropanoyl CoA pyruvate carboxyltransferase | (S)-methylmalonyl-CoA(5-) + Pyruvate <=> Oxaloacetate + Propanoyl-CoA | cytosol | - | BN148_RS05465 or WP_002852714.1 | -
Phosphate acetyltransferase | phosphate + Propanoyl-CoA => CoA + Propanoyl phosphate | cytosol | 2.3.1.8 | WP_019108691.1 or BN148_RS03415 | -
Propionate kinase | ADP + Propanoyl phosphate <=> ATP + Propionate | cytosol | 2.7.2.1 | BN148_RS03420 or WP_010891878.1 | -
Acetate Coenzyme A Ligase (ADP-Forming) | ATP + CoA + Propionate => ADP + phosphate + Propanoyl-CoA | cytosol | 6.2.1.13 | (BN148_RS07635 or WP_002851288.1) and unknown gene | -